output_pathwaytools_ec042 (PaulineGHG/aucomana): siroheme biosynthesis
Organism: an organism or community that the file does not name
4 reactions and 2 genes.

1. putative uroporphyrinogen-III C-methyltransferase (UROPORIIIMETHYLTRANSA-RXN)
   S-adenosyl-L-methionine + uroporphyrinogen-III → H+ + S-adenosyl-L-homocysteine + precorrin-1  (cytosol)
   Genes: (EC042_4178) or (EC042_3630)

2. putative uroporphyrinogen-III C-methyltransferase (RXN-8675)
   S-adenosyl-L-methionine + precorrin-1 → S-adenosyl-L-homocysteine + precorrin-2  (cytosol)
   Genes: (EC042_4178) or (EC042_3630)

3. siroheme synthase [includes: uroporphyrinogen-III C-methyltransferase; precorrin-2 dehydrogenase; sirohydrochlorin ferrochelatase] (DIMETHUROPORDEHYDROG-RXN)
   NAD+ + precorrin-2 → 2 H+ + sirohydrochlorin + NADH  (cytosol)
   Genes: EC042_3630

4. siroheme synthase [includes: uroporphyrinogen-III C-methyltransferase; precorrin-2 dehydrogenase; sirohydrochlorin ferrochelatase] (SIROHEME-FERROCHELAT-RXN)
   sirohydrochlorin + Fe2+ → 2 H+ + siroheme  (cytosol)
   Genes: EC042_3630

Genes: EC042_3630, EC042_4178